urea cycle in an organism or community that the file does not name
Subsystem of Core_model_1_0_0_alpha (Subasree514/Flux_Simulations), a genome-scale metabolic model of an organism or community that the file does not name. It holds 5 reactions.

1. ARGINASE-RXN:Arginase (ARGINASE_RXN_m), EC 3.5.3.1
   L-Arginine + H2O -> L-ORNITHINE + Urea  (mitochondrion)

2. RXN-13202:carbamoyl-phosphate synthetase I (RXN_13202_p), EC 6.3.4.16
   2 ATP + H2O + CARBON-DIOXIDE + NH3 -> Pi + 2 ADP + 3 H+ + CARBAMOYL-P  (plastid)

3. ORNCARBAMTRANSFER-RXN:Ornithine carbamoyltransferase (ORNCARBAMTRANSFER_RXN_p), EC 2.1.3.3
   L-ORNITHINE + CARBAMOYL-P <-> H+ + Pi + L-CITRULLINE  (plastid)

4. ARGSUCCINSYN-RXN:argininosuccinate synthetase (ARGSUCCINSYN_RXN_p), EC 6.3.4.5
   L-ASPARTATE + ATP + L-CITRULLINE -> PPi + H+ + AMP + L-ARGININO-SUCCINATE  (plastid)

5. ARGSUCCINLYA-RXN:Argininosuccinate lyase (ARGSUCCINLYA_RXN_p), EC 4.3.2.1
   L-ARGININO-SUCCINATE -> L-Arginine + Fumarate  (plastid)